712118.0 (lanl/friendlyNets): Folate biosynthesis
Organism: Actinomyces sp. oral taxon 172
11 reactions and 7 genes.
The model file names no subsystems; reactions are grouped by the subsystem or pathway that their identifiers have in BiGG, VMH, KEGG or MetaCyc, so a group may be only a fragment of its pathway.

1. 2-amino-4-hydroxy-6-(D-erythro-1,2,3-trihydroxypropyl)-7,8-dihydropteridine glycolaldehyde-lyase (rxn02504_c0), EC 4.1.2.25
   Dihydroneopterin <-> Glycolaldehyde + 6-hydroxymethyl dihydropterin  (cytosol)
   Genes: ERH23449.1 or ERH26051.1

2. ATP:2-amino-4-hydroxy-6-hydroxymethyl-7,8-dihydropteridine 6'-pyrophosphotransferase (rxn02503_c0), EC 2.7.6.3
   ATP + 6-hydroxymethyl dihydropterin -> AMP + H+ + 2-Amino-4-hydroxy-6-hydroxymethyl-7-8-dihydropteridinediphosphate  (cytosol)
   Genes: ERH23449.1 or ERH26051.1

3. 2-amino-4-hydroxy-6-hydroxymethyl-7,8-dihydropteridine-diphosphate:4-aminobenzoate 2-amino-4-hydroxydihydropteridine-6-methenyltransferase (rxn02201_c0), EC 2.5.1.15
   ABEE + 2-Amino-4-hydroxy-6-hydroxymethyl-7-8-dihydropteridinediphosphate -> PPi + H+ + Dihydropteroate  (cytosol)
   Genes: ERH26050.1 or ERH23449.1 or ERH26051.1

4. 2-amino-4-hydroxy-6-hydroxymethyl-7,8-dihydropteridine:4-aminobenzoate 2-amino-4-hydroxydihydropteridine-6-methenyltransferase (rxn02200_c0), EC 2.5.1.15
   ABEE + 6-hydroxymethyl dihydropterin <-> H2O + Dihydropteroate  (cytosol)
   Genes: ERH26050.1 or ERH23449.1 or ERH26051.1

5. 7,8-dihydropteroate:L-glutamate ligase (ADP-forming) (rxn01603_c0), EC 6.3.2.12, 6.3.2.17
   ATP + L-Glutamate + Dihydropteroate -> ADP + Phosphate + H+ + Dihydrofolate  (cytosol)
   Genes: ERH29492.1 and ERH29492.1

6. chorismate:L-glutamine aminotransferase (rxn01257_c0), EC 2.6.1.85
   L-Glutamine + Chorismate <-> ADC + L-Glutamate  (cytosol)
   Genes: ERH24123.1

7. Tetrahydrofolate:L-glutamate gamma-ligase (ADP-forming) (rxn00689_c0), EC 6.3.2.17
   ATP + L-Glutamate + Tetrahydrofolate -> THF-L-glutamate + ADP + Phosphate + H+  (cytosol)
   Genes: ERH29492.1

8. GTP 8,9-hydrolase (rxn00302_c0), EC 3.5.4.16
   H2O + GTP -> Formamidopyrimidine nucleoside triphosphate  (cytosol)
   Genes: ERH26049.1

9. formamidopyrimidine nucleoside triphosphate amidohydrolase (rxn03419_c0), EC 3.5.4.16
   Formamidopyrimidine nucleoside triphosphate + H2O <-> Formate + 2,5-Diaminopyrimidine nucleoside triphosphate + H+  (cytosol)
   Genes: ERH26049.1

10. 2,5-Diaminopyrimidine nucleoside triphosphate mutase (rxn03421_c0), EC 3.5.4.16
   2,5-Diaminopyrimidine nucleoside triphosphate <-> 2,5-Diamino-6-(5'-triphosphoryl-3',4'-trihydroxy-2'-oxopentyl)- amino-4-oxopyrimidine  (cytosol)
   Genes: ERH26049.1

11. 2-Amino-4-hydroxy-6-(erythro-1,2,3-trihydroxypropyl) dihydropteridine triphosphate hydrolase (rxn03174_c0), EC 3.5.4.16
   2,5-Diamino-6-(5'-triphosphoryl-3',4'-trihydroxy-2'-oxopentyl)- amino-4-oxopyrimidine -> 7,8-Dihydroneopterin 3'-triphosphate + H2O  (cytosol)
   Genes: ERH26049.1 or ERH33104.1

Genes: ERH26050.1, ERH23449.1, ERH26051.1, ERH26049.1, ERH33104.1, ERH24123.1, ERH29492.1